M_mar (marichards/methanococcus): Pantothenate and CoA biosynthesis
Organism: an organism or community that the file does not name
11 reactions and 9 genes.
The model file names no subsystems; reactions are grouped by the subsystem or pathway that their identifiers have in BiGG, VMH, KEGG or MetaCyc, so a group may be only a fragment of its pathway.

1. ATP:pantothenate 4'-phosphotransferase, EC 2.7.1.33
   ATP + PAN <=> ADP + 4-phosphopantothenate  (cytosol)
   Genes: fig|267377.1.peg.398

2. phosphopantothenate-cysteine ligase, EC 6.3.2.5
   CTP + L-Cysteine + 4-phosphopantothenate => CMP + PPi + R-4'-Phosphopantothenoyl-L-cysteine  (cytosol)
   Genes: fig|267377.1.peg.204 or fig|267377.1.peg.1606

3. N-[(R)-4'-Phosphopantothenoyl]-L-cysteine carboxy-lyase, EC 4.1.1.36
   H + R-4'-Phosphopantothenoyl-L-cysteine => CO2 + Phosphopantetheine  (cytosol)
   Genes: (fig|267377.1.peg.204 or fig|267377.1.peg.1606) and (fig|267377.1.peg.204 or fig|267377.1.peg.1606)

4. ATP:pantetheine-4'-phosphate adenylyltransferase, EC 2.7.7.3
   ATP + Phosphopantetheine <=> PPi + Dephospho-CoA  (cytosol)
   Genes: fig|267377.1.peg.1093

5. ATP:dephospho-CoA 3'-phosphotransferase, EC 2.7.1.24
   ATP + Dephospho-CoA => CoA + ADP  (cytosol)
   Genes: fig|267377.1.peg.1071 or fig|267377.1.peg.1282

6. (R)-4'-Phosphopantothenate:L-cysteine ligase, EC 6.3.2.5, 6.3.2.51
   ATP + L-Cysteine + 4-phosphopantothenate => PPi + R-4'-Phosphopantothenoyl-L-cysteine + AMP  (cytosol)
   Genes: fig|267377.1.peg.204 or fig|267377.1.peg.1606

7. 2,3-Dihydroxy-3-methylbutanoate:NADP+ oxidoreductase (isomerizing), EC 1.1.1.86
   H + NADPH + ALCTT <=> NADP + 2_3-Dihydroxy-isovalerate  (cytosol)
   Genes: fig|267377.1.peg.654

8. 2,3-Dihydroxy-3-methylbutanoate hydro-lyase, EC 4.2.1.9
   2_3-Dihydroxy-isovalerate => H2O + 3-Methyl-2-oxobutanoate  (cytosol)
   Genes: fig|267377.1.peg.318

9. 5,10-Methylenetetrahydrofolate:3-methyl-2-oxobutanoate, EC 2.1.2.11
   H2O + 3-Methyl-2-oxobutanoate + 5-10-Methylenetetrahydrofolate => 2-Dehydropantoate + Tetrahydrofolate  (cytosol)
   Genes: unknown gene

10. (R)-Pantoate:NADP+ 2-oxidoreductase, EC 1.1.1.169
   NADP + Pantoate <=> H + NADPH + 2-Dehydropantoate  (cytosol)
   Genes: fig|267377.1.peg.672 or fig|267377.1.peg.654

11. CoA:apo-[acyl-carrier-protein] pantetheinephosphotransferase, EC 2.7.8.-, 2.7.8.7
   CoA + apo-ACP => ACP + Adenosine_3-5-bisphosphate  (cytosol)
   Genes: unknown gene

Genes: fig|267377.1.peg.1071, fig|267377.1.peg.1282, fig|267377.1.peg.204, fig|267377.1.peg.1606, fig|267377.1.peg.318, fig|267377.1.peg.398, fig|267377.1.peg.654, fig|267377.1.peg.1093, fig|267377.1.peg.672